# Cardiolipin Biosynthesis CL(10:0/16:1(11Z)/20:1(11Z)/24:1(11Z)) (SMP0004637, PW005435)

Organism: Saccharomyces cerevisiae
Category: Metabolic

## Steps
1. Hydrogen Ion + Glycerone phosphate + NADPH => NADP + Glycerol 3-phosphate
2. (2E)-Hexadecenoyl-CoA + Glycerol 3-phosphate => Coenzyme A + 1-palmitoylglycerol 3-phosphate; catalyst: Glycerol-3-phosphate O-acyltransferase (GPT2, SCT1)
3. Palmityl-CoA + 1-palmitoylglycerol 3-phosphate => Coenzyme A + PA(10:0/16:1(11Z)); catalyst: oleoyl-CoA: lysophosphatidate acyltransferase (LOA1, ALE1, TGL4, SLC1, TGL5)
4. Transport: PA(10:0/16:1(11Z)) [Endoplasmic Reticulum] => PA(10:0/16:1(11Z)) [Mitochondrial Outer Membrane]; transporter: ERMES COMPLEX (MMM1, MDM12, MDM10, MDM34)
5. Transport: PA(10:0/16:1(11Z)) [Mitochondrial Outer Membrane] => PA(10:0/16:1(11Z)) [Inner Membrane]; transporter: Ups1/Mdm35p heterodimer (UPS1, MDM35)
6. PA(10:0/16:1(11Z)) + Cytidine triphosphate + Hydrogen Ion => Pyrophosphate + CDP-DG(10:0/16:1(11Z)); catalyst: Phosphatidate cytidylyltransferase (CDS1, TAM41); EC 2.7.7.41
7. CDP-DG(10:0/16:1(11Z)) + Glycerol 3-phosphate => Cytidine monophosphate + PGP(16:0/16:0) + Hydrogen Ion; catalyst: CDP-diacylglycerol--glycerol-3-phosphate 3-phosphatidyltransferase (PGS1); EC 2.7.8.5
8. Water + PGP(16:0/16:0) => PG(16:0/16:0) + Phosphate; catalyst: Phosphatidylglycerophosphatase GEP4, mitochondrial (GEP4); EC 3.1.3.27
9. PG(16:0/16:0) + CDP-DG(20:1(11Z)/24:1(11Z)) => Cytidine monophosphate + Hydrogen Ion + CL(10:0/16:1(11Z)/20:1(11Z)/24:1(11Z)); catalyst: Cardiolipin synthase (CMP-forming) (CRD1); EC 2.7.8.41
10. CL(10:0/16:1(11Z)/20:1(11Z)/24:1(11Z)) => CL(10:0/16:1(11Z)/20:1(11Z)/24:1(11Z)) (the change is not specified)
11. CL(10:0/16:1(11Z)/20:1(11Z)/24:1(11Z)) => 1-MLCL(0:0/16:0/16:0/16:0); catalyst: lipase Cldp1 (CENPK1137D_3078)
12. 1-MLCL(0:0/16:0/16:0/16:0) => 2-MLCL(16:0/16:0/16:0/0:0)
13. 2-MLCL(16:0/16:0/16:0/0:0) => 2-MLCL(16:0/16:0/16:0/0:0) (the change is not specified)
14. 2-MLCL(16:0/16:0/16:0/0:0) => CL(10:0/16:1(11Z)/20:1(11Z)/24:1(11Z)); catalyst: transacylase Taz1p (CENPK1137D_1833)

## Proteins
Glycerol-3-phosphate O-acyltransferase 2 (GPT2, P36148); Glycerol-3-phosphate O-acyltransferase 1 (SCT1, P32784); acyl-CoA:lyso-phospholipid acyltransferase (ALE1, Q08548); Probable 1-acyl-sn-glycerol-3-phosphate acyltransferase (SLC1, P33333); Lipase 4 (TGL4, P36165); Lysophosphatidic acid:oleoyl-CoA acyltransferase 1 (LOA1, Q06508); Lipase 5 (TGL5, Q12043); CDP-diacylglycerol--glycerol-3-phosphate 3-phosphatidyltransferase (PGS1, P25578); Phosphatidate cytidylyltransferase, mitochondrial (TAM41, P53230); Phosphatidylglycerophosphatase GEP4, mitochondrial (GEP4, P38812); Protein UPS1, mitochondrial (UPS1, Q05776); Mitochondrial distribution and morphology protein 34 (MDM34, P53083); Phosphatidate cytidylyltransferase (CDS1, P38221); Mitochondrial distribution and morphology protein 35 (MDM35, O60200); Maintenance of mitochondrial morphology protein 1 (MMM1, P41800); Mitochondrial distribution and morphology protein 10 (MDM10, P18409); Mitochondrial distribution and morphology protein 12 (MDM12, Q92328); Cardiolipin synthase (CMP-forming) (CRD1, Q07560); lipase Cldp1 (CENPK1137D_3078, N1P9W4); transacylase Taz1p (CENPK1137D_1833, N1NWI7)

## Metabolites
(2E)-Hexadecenoyl-CoA; 1-MLCL(0:0/16:0/16:0/16:0); 1-palmitoylglycerol 3-phosphate; 2-MLCL(16:0/16:0/16:0/0:0); CDP-DG(10:0/16:1(11Z)); CDP-DG(20:1(11Z)/24:1(11Z)); CL(10:0/16:1(11Z)/20:1(11Z)/24:1(11Z)); Coenzyme A; Cytidine monophosphate; Cytidine triphosphate; Glycerol 3-phosphate; Glycerone phosphate; Hydrogen Ion; NADP; NADPH; PA(10:0/16:1(11Z)); PG(16:0/16:0); PGP(16:0/16:0); Palmityl-CoA; Phosphate; Pyrophosphate; Water

## Description
The biosynthesis of cardiolipin (CL) begins in the endoplasmic reticulum. Glycerone phosphate interacts with an NADPH resulting in the release of NADP and glycerol 3-phosphate. Glycerol 3-phosphate reacts with glycerol-3-phosphate O-acyltransferase resulting in the release of 1-acyl-sn-glycerol 3-phosphate (lysophosphatidic acid or LysoPA). The resulting compound reacts with an acyl-CoA via lysophosphatidate acyltransferase, resulting in the release of a phosphatidic acid (PA or 1,2-diacyl-sn-glycerol 3-phosphate). Phosphatidic acid is transported to the mitochondrial outer membrane. Once in, it gets transported into the mitochondrial inner membrane. The phosphatidic acid reacts with cytidine triphosphate through a phosphatidate cytidyltransferase resulting in the release of a CDP-diacylglycerol (CDP-DG). The resulting compound reacts with a glycerol 3-phosphate through a CDP-diacylglycerol-glycerol-3-phosphate 3-phosphatidyltransferase resulting in the release of cytidine monophosphate and phosphatidylglycerophosphate (PGP). PGP reacts with phosphatidylglycerophosphatase GEP4 resulting in the release of phosphatidylglycerol (PG). PG reacts with a CDP-DG through a cardiolipin synthase resulting in the release of CL and cytidine monophosphate. Cardiolipin remodelling begins with the removal of an acyl chain to form 1-monolysocardiolipin (1-MLCL) via the lipase Cld1p. This is followed by the enzyme Taz1p transferring an acyl chain from a phospholipid (e.g. phosphatidylcholine) to reform cardiolipin.